Glucosinolate biosynthesis in an organism or community that the file does not name
Subsystem of Rpom_0 (C-CoMP-STC/rpom-fba), a genome-scale metabolic model of an organism or community that the file does not name. It holds 5 reactions and 2 genes.
The model file names no subsystems; reactions are grouped by the subsystem or pathway that their identifiers have in BiGG, VMH, KEGG or MetaCyc, so a group may be only a fragment of its pathway.

- 3-[(3'-methylsulfanyl)propyl]malate + NAD+ → CO2 + 6-(methylsulfanyl)-2-oxohexanoate + NADH in the cytosol. 3-(3'-methylthio)propylmalate oxidoreductase (decarboxylating) (EC 1.1.1.85), encoded by x(988).
- 3-[(4'-methylsulfanyl)butyl]malate + NAD+ → CO2 + 7-(methylsulfanyl)-2-oxoheptanoate + NADH in the cytosol. 3-(4'-methylthio)butylmalate oxidoreductase (decarboxylating) (EC 1.1.1.85), encoded by x(988).
- 3-[(5'-methylsulfanyl)pentyl]malate + NAD+ → CO2 + 8-(methylsulfanyl)-2-oxooctanoate + NADH in the cytosol. 3-(5'-methylthio)pentylmalate oxidoreductase (decarboxylating) (EC 1.1.1.85), encoded by x(988).
- 3-[(6'-methylsulfanyl)hexyl]malate + NAD+ → CO2 + 9-(methylsulfanyl)-2-oxononanoate + NADH in the cytosol. 3-(6'-methylthio)hexylmalate oxidoreductase (decarboxylating) (EC 1.1.1.85), encoded by x(988).
- 3-[(7'-methylsulfanyl)heptyl]malate + NAD+ → CO2 + 10-(methylsulfanyl)-2-oxodecanoate + NADH in the cytosol. 3-(7'-methylthio)heptylmalate oxidoreductase (decarboxylating) (EC 1.1.1.85), encoded by x(988).

Genes: x, 988